NT5068 (franciscozorrilla/melanie_screen_GEMs): Xylan Metabolism
Organism: an organism or community that the file does not name
4 reactions and 1 gene.
The model file names no subsystems; reactions are grouped by the subsystem or pathway that their identifiers have in BiGG, VMH, KEGG or MetaCyc, so a group may be only a fragment of its pathway.

1. Alpha-glucuronidase, de-branching xylan
   H2O + Xylan (4 backbone units, 1 glcur side chain) <-> D-Glucuronate + Xylotetraose  (cytosol)

2. Exo-xylosidase
   3 H2O + Xylotetraose <-> 4 D-Xylose  (cytosol)
   Genes: NZ_CP019962_1_2519

3. Exo-xylosidase
   2 H2O + Xylotriose <-> 3 D-Xylose  (cytosol)
   Genes: NZ_CP019962_1_2519

4. Exo-xylosidase
   H2O + Xylobiose <-> 2 D-Xylose  (cytosol)
   Genes: NZ_CP019962_1_2519